Organism: Methylobacterium mesophilicum SR1.6/6
Category: Metabolite Pathway / Metabolic
Propagated by homology from SMP0002075

Summary:
The degradation of deoxycytidine starts with deoxycytidine being introduced into the cytosol through either a nupG or nupC symporter. Once inside, it can can be degrade through water,a hydrogen ion and a deoxycytidien deaminsa resultin in the release of a ammonium and a a deoxyuridine. The deoxyuridine is then degraded through a uracil phosphorylase resulting in the release of a deoxyribose 1-phosphate and a uracil. The degradation of thymidine starts with thymidine being introduced into the cytosol through either a nupG or nupC symporter. Thymidine is then degrades through a phosphorylase resulting in the release of a thymine and a deoxyribose 1-phosphate.

Pathway: Pyrimidine Deoxyribonucleosides Degradation (SMP0501891)